# phospholipid biosynthesis (CL(12:0(3-OH)/19:0cycv8c/12:0(3-OH)/19:0cycv8c)) (PW001925)

Organism: Escherichia coli K-12 MG1655
Source: ECMDB

## Reactions of these enzymes among the pathway's metabolites
1. Dihydroxyacetone phosphate + Hydrogen Ion + NADPH => NADP + Glycerol 3-phosphate; enzyme: Glycerol-3-phosphate dehydrogenase [NAD(P)+] (gpsA)

## Proteins
1-acyl-sn-glycerol-3-phosphate acyltransferase (plsC, b3018, P26647); Acyl carrier protein (acpP, b1094, P0A6A8); CDP-diacylglycerol--glycerol-3-phosphate 3-phosphatidyltransferase (pgsA, b1912, P0ABF8); Cardiolipin synthase (cls, b1249, P0A6H8); Glycerol-3-phosphate acyltransferase (plsB, b4041, P0A7A7); Glycerol-3-phosphate dehydrogenase [NAD(P)+] (gpsA, b3608, P0A6S7); Phosphatidate cytidylyltransferase (cdsA, b0175, P0ABG1); Phosphatidylglycerophosphatase A (pgpA, b0418, P18200); Phosphatidylglycerophosphatase B (pgpB, b1278, P0A924); Putative cardiolipin synthase ybhO (ybhO, b0789, P0AA84)

## Metabolites
CDP-DG(12:0(3-OH)/19:0cycv8c); CL(12:0(3-OH)/19:0cycv8c/12:0(3-OH)/19:0cycv8c); Coenzyme A; Cytidine monophosphate; Cytidine triphosphate; DG(12:0(3-OH)/19:0cycv8c/0:0); DG(19:1(9Z)/18:1(9Z)/0:0); Dihydroxyacetone phosphate; Glycerol; Glycerol 3-phosphate; Hydrogen ion; LPA(18:1(9Z)/0:0); NADP; NADPH; Octadecenoyl-CoA (N-C18:1CoA); PG(12:0(3-OH)/19:0cycv8c); PGP(12:0(3-OH)/19:0cycv8c); Phosphate; Pyrophosphate; Stearoyl-CoA; Water